De Novo Triacylglycerol Biosynthesis TG(18:2(9Z,12Z)/15:0/18:2(9Z,12Z)) (SMP0024137, PW025012)

Organism: Homo sapiens
Category: Metabolite Pathway / Metabolic

Summary
A triglyceride (TG, triacylglycerol, TAG, or triacylglyceride) is an ester derived from glycerol and three fatty acids. Triglycerides are the main constituents of body fat in humans and other animals, as well as vegetable fat. They are also present in the blood to enable the bidirectional transference of adipose fat and blood glucose from the liver, and are a major component of human skin oils. (Wikipedia) De novo biosynthesis of triglycerides is also known as the phosphatidic acid pathway, and it is mainly associated with the liver and adipose tissue. All membrane-localized enzymes are coloured dark green in the image. First, dihydroxyacetone phosphate (or glycerone phosphate) from glycolysis is used by the cytosolic enzyme glycerol-3-phosphate dehydrogenase [NAD(+)] to synthesize sn-glycerol 3-phosphate. Second, the mitochondrial outer membrane enzyme glycerol-3-phosphate acyltransferase esterifies an acyl-group to the sn-1 position of sn-glycerol 3-phosphate to form 1-acyl-sn-glycerol 3-phosphate (lysophosphatidic acid or LPA). The next three steps are localized to the endoplasmic reticulum membrane. The enzyme 1-acyl-sn-glycerol-3-phosphate acyltransferase converts LPA into phosphatidic acid (1,2-diacyl-sn-glycerol 3-phosphate) by esterifying an acyl-group to the sn-2 position of the glycerol backbone. Next, magnesium-dependent phosphatidate phosphatase catalyzes the conversion of phosphatidic acid into diacylglycerol. Last, the enzyme diacylglycerol O-acyltransferase synthesizes triacylglycerol from diacylglycerol and a fatty acyl-CoA.

Steps
1. NADH + Dihydroxyacetone phosphate + Hydrogen Ion => NAD + Glycerol 3-phosphate; catalyst: Glycerol-3-phosphate dehydrogenase [NAD(+)], cytoplasmic (GPD1)
2. Linoleoyl-CoA + Glycerol 3-phosphate => Coenzyme A + LPA(18:2(9Z,12Z)/0:0); catalyst: Glycerol-3-phosphate acyltransferase 1, mitochondrial (GPAM)
3. LPA(18:2(9Z,12Z)/0:0) + Pentadecanoyl-CoA => Coenzyme A + PA(18:2(9Z,12Z)/15:0); catalyst: 1-acyl-sn-glycerol-3-phosphate acyltransferase alpha (AGPAT1)
4. Water + PA(18:2(9Z,12Z)/15:0) => DG(18:2(9Z,12Z)/15:0/0:0) + Phosphate; catalyst: Phosphatidate phosphatase LPIN1 (LPIN1)
5. Linoleoyl-CoA + DG(18:2(9Z,12Z)/15:0/0:0) => Coenzyme A + TG(18:2(9Z,12Z)/15:0/18:2(9Z,12Z)); catalyst: Diacylglycerol O-acyltransferase 1 (DGAT1)

Linked pathways
Glycolysis via Dihydroxyacetone phosphate

Proteins
Glycerol-3-phosphate acyltransferase 1, mitochondrial (GPAM, Q9HCL2); Glycerol-3-phosphate dehydrogenase [NAD(+)], cytoplasmic (GPD1, P21695); 1-acyl-sn-glycerol-3-phosphate acyltransferase alpha (AGPAT1, Q99943); Diacylglycerol O-acyltransferase 1 (DGAT1, O75907); Phosphatidate phosphatase LPIN1 (LPIN1, Q14693)

Metabolites
Coenzyme A; DG(18:2(9Z,12Z)/15:0/0:0); Dihydroxyacetone phosphate; Glycerol 3-phosphate; Hydrogen Ion; LPA(18:2(9Z,12Z)/0:0); Linoleoyl-CoA; NAD; NADH; PA(18:2(9Z,12Z)/15:0); Pentadecanoyl-CoA; Phosphate; TG(18:2(9Z,12Z)/15:0/18:2(9Z,12Z)); Water

References
PMID 18238778, PMID 21873652, PMID 16214399, PMID 8944226, PMID 24549054, PMID 7772607, PMID 14702039, PMID 17974005